Model Exported from COBRA Toolbox (emilpaulitz/PCM): MetaCyc:L-lysine biosynthesis VI
Organism: an organism or community that the file does not name
7 reactions and 8 genes.

1. ATP:L-aspartate 4-phosphotransferase (R00480), EC 2.7.2.4
   Adenosine 5-triphosphate + Aspartate => Adenosine 5-diphosphate + Aspartyl-4-phosphate  (chloroplast)
   Genes: ATN13_3G11080 or ATN13_4G26920 or ATN13_5G21110

2. L-Aspartate-4-semialdehyde:NADP+ oxidoreductase (phosphorylating) (R02291), EC 1.2.1.11
   NADP+ + Orthophosphate + Aspartate 4-semialdehyde <=> NADPH + H+, proton + Aspartyl-4-phosphate  (chloroplast)

3. LL-2,6-diaminoheptanedioate:2-oxoglutarate aminotransferase (R07613), EC 2.6.1.83
   alpha-Ketoglutarate, 2-Oxoglutarate + Diaminopimelate <=> H2O, water + Glutamate + H+, proton + 2,3,4,5-Tetrahydrodipicolinate  (chloroplast)
   Genes: ATN13_4G40880

4. DAP aminotransferase (DAPAT_h), EC 2.6.1.83
   H2O, water + Glutamate + H+, proton + 2,3,4,5-Tetrahydrodipicolinate => alpha-Ketoglutarate, 2-Oxoglutarate + Diaminopimelate  (chloroplast)
   Genes: ATN13_4G40880

5. LL-2,6-Diaminoheptanedioate 2-epimerase (R02735), EC 5.1.1.7
   Diaminopimelate <=> meso-Diaminopimelate  (chloroplast)
   Genes: ATN13_3G49200

6. DAP decarboxylase (DAPDC_h), EC 4.1.1.20
   H+, proton + meso-Diaminopimelate => CO2, carbon dioxide + Lysine  (chloroplast)
   Genes: ATN13_3G23510 or ATN13_5G20070

7. Tetrahydrodipicolinate synthase (DHDPS_h), EC 4.3.3.7
   Pyruvate + Aspartate 4-semialdehyde => H2O, water + H+, proton + (2S,4S)-4-Hydroxy-2,3,4,5-tetrahydrodipicolinate  (chloroplast)
   Genes: ATN13_2G44520